AGORA2 Escherichia coli PA3: Glycine, serine, alanine, and threonine metabolism
Organism: Escherichia coli PA3
20 reactions and 23 genes.

reaction | equation | compartment | EC | gene rule | PMID
ASPKi: aspartate kinase, irreversible | L-aspartate + ATP -> 4-Phospho-L-aspartate + ADP | cytosol | - | 1005488.3.4789.peg or 1005488.3.4870.peg or 1005488.3.86.peg | -
ASAD: aspartate-semialdehyde dehydrogenase | L-Aspartate 4-semialdehyde + NADP+ + phosphate <-> 4-Phospho-L-aspartate + H+ + NADPH | cytosol | 1.2.1.11 | 1005488.3.4180_2.peg | -
CHOLD: choline dehydrogenase | Choline + NAD+ -> betaine aldehyde + H+ + NADH | cytosol | 1.1.1.-, 1.1.1.1 | ECPA3_RS22770 | -
BETALDHx: betaine-aldehyde dehydrogenase | betaine aldehyde + H2O + NAD+ -> glycine betaine + 2 H+ + NADH | cytosol | 1.2.1.8 | ECPA3_RS22765 | -
BETALDHy: betaine-aldehyde dehydrogenase | betaine aldehyde + H2O + NADP+ -> glycine betaine + 2 H+ + NADPH | cytosol | 1.2.1.8 | ECPA3_RS22765 | -
HSDx: homoserine dehydrogenase (NADH) | L-homoserine + NAD+ <-> L-Aspartate 4-semialdehyde + H+ + NADH | cytosol | 1.1.1.3 | 1005488.3.4789_1.peg or 1005488.3.86_1.peg | -
HSDy: homoserine dehydrogenase (NADPH) | L-homoserine + NADP+ <-> L-Aspartate 4-semialdehyde + H+ + NADPH | cytosol | 1.1.1.3 | 1005488.3.4789.peg or 1005488.3.86.peg | -
HSK: homoserine kinase | ATP + L-homoserine -> ADP + H+ + O-phosphonato-L-homoserine(2-) | cytosol | 2.7.1.39 | 1005488.3.87_6.peg | -
THRS: Threonine Synthase | H2O + O-phosphonato-L-homoserine(2-) -> phosphate + L-threonine | cytosol | 4.2.3.1 | 1005488.3.88.peg | -
THRAi: Threonine aldolase | L-threonine -> Acetaldehyde + Glycine | cytosol | - | 1005488.3.1063.peg | -
GCCa: glycine-cleavage complex | Glycine + H+ + Lipoylprotein -> S-Aminomethyldihydrolipoylprotein + CO2 | cytosol | 1.4.4.2 | ECPA3_RS07600 | -
GCCb: glycine cleavage complex | S-Aminomethyldihydrolipoylprotein + 5,6,7,8-Tetrahydrofolate -> Dihydrolipolprotein + 5,10-Methylenetetrahydrofolate + Ammonium | cytosol | 2.1.2.10 | ECPA3_RS07595 and ECPA3_RS07590 | -
GCCc: glycine-cleavage complex | Dihydrolipolprotein + NAD+ -> H+ + Lipoylprotein + NADH | cytosol | 1.8.1.4 | ECPA3_RS23915 or (ECPA3_RS07600 and ECPA3_RS07595) or (unknown gene and ECPA3_RS07595 and unknown gene) | -
GHMT2r: Glycine Hydroxymethyltransferase, Reversible | L-serine + 5,6,7,8-Tetrahydrofolate <-> Glycine + H2O + 5,10-Methylenetetrahydrofolate | cytosol | 2.1.2.1 | 1005488.3.3298.peg | -
GLYAT: glycine C-acetyltransferase | Acetyl-CoA + Glycine <-> L-2-amino-3-oxobutanoic acid + CoA | cytosol | 2.3.1.29 | 1005488.3.4419_4.peg | -
THRD: L-threonine dehydrogenase | NAD+ + L-threonine -> L-2-amino-3-oxobutanoic acid + H+ + NADH | cytosol | 1.1.1.103 | 1005488.3.4418.peg | -
THRD_L: L-Threonine Deaminase | L-threonine -> 2-Oxobutanoate + Ammonium | cytosol | 4.3.1.19 | 1005488.3.3886_2.peg or 1005488.3.4612_3.peg | -
PSERT: Phosphoserine Transaminase | 3-phosphonatooxypyruvate(3-) + L-glutamate -> 2-Oxoglutarate + O-Phospho-L-serine | cytosol | 2.6.1.52 | 1005488.3.2783_2.peg | -
PSP_L: Phosphoserine Phosphatase (L-Serine) | H2O + O-Phospho-L-serine -> phosphate + L-serine | cytosol | 3.1.3.3 | 1005488.3.70_4.peg | -
SERD_D: d_Serine deaminase | D-serine -> Ammonium + Pyruvate | cytosol | 4.3.1.18 | ECPA3_RS10085 | -